akk_GCF_026072915.1 (Zhangjyfree/fast-mic-manuscript): L-glutamine degradation I
Organism: an organism or community that the file does not name
4 reactions and 1 gene.

reaction | equation | compartment | EC | gene rule | PMID
rxn00189_c0: L-Glutamine amidohydrolase | H2O + L-Glutamine → NH3 + L-Glutamate | cytosol | 3.5.1.38, 3.5.1.2 | NZ_AP025943_1_1952 | -
rxn00342_c0: L-Asparagine amidohydrolase | H2O + L-Asparagine → NH3 + L-Aspartate | cytosol | 3.5.1.38, 3.5.1.2 | NZ_AP025943_1_1952 | -
rxn00347_c0: L-Aspartate ammonia-lyase | L-Aspartate → NH3 + Fumarate | cytosol | 3.5.1.38, 3.5.1.2 | NZ_AP025943_1_1952 | -
rxn01153_c0: D-Glutamine amidohydrolase | H2O + D-Glutamine → NH3 + D-Glutamate | cytosol | 3.5.1.38, 3.5.1.2 | NZ_AP025943_1_1952 | -